A KEGG organism pathway
Organism: Pseudomonas coronafaciens pv. oryzae (Prokaryotes > Bacteria > other Gammaproteobacteria > Pseudomonas)
Genes are placed on KEGG's reference pathway by orthology. The organism may not use every step.

Reactions:
p-Tolualdehyde => Toluate. p-Tolualdehyde + NADP+ + H2O <=> Toluate + NADPH + H+ (R05289, EC 1.2.1.28). Catalysed by benzaldehyde dehydrogenase (NAD): POR16_12695.
2-Methylbenzaldehyde => o-Toluate. 2-Methylbenzaldehyde + NADP+ + H2O <=> o-Toluate + NADPH + H+ (R05663, EC 1.2.1.28). Catalysed by benzaldehyde dehydrogenase (NAD): POR16_12695.
3-Methylbenzaldehyde => m-Methylbenzoate. 3-Methylbenzaldehyde + NADP+ + H2O <=> m-Methylbenzoate + NADPH + H+ (R05664, EC 1.2.1.28). Catalysed by benzaldehyde dehydrogenase (NAD): POR16_12695.
2-Oxo-2,3-dihydrofuran-5-acetate => 3-Oxoadipate. 2-Oxo-2,3-dihydrofuran-5-acetate + H2O <=> 3-Oxoadipate (R02991, EC 3.1.1.24). Catalysed by 3-oxoadipate enol-lactonase: POR16_06235, pcaD (POR16_13450), POR16_25560.
Benzaldehyde => Benzoate. Benzaldehyde + NAD+ + H2O <=> Benzoate + NADH + H+ (R01419, EC 1.2.1.28). Catalysed by benzaldehyde dehydrogenase (NAD): POR16_12695.
3,4-Dihydroxybenzoate => 3-Carboxy-cis,cis-muconate. 3,4-Dihydroxybenzoate + Oxygen <=> 3-Carboxy-cis,cis-muconate (R01631, EC 1.13.11.3). Catalysed by protocatechuate 3,4-dioxygenase, alpha subunit: pcaG (POR16_10100); protocatechuate 3,4-dioxygenase, beta subunit: pcaH (POR16_10095).
3-Carboxy-cis,cis-muconate => 2-Carboxy-2,5-dihydro-5-oxofuran-2-acetate. 2-Carboxy-2,5-dihydro-5-oxofuran-2-acetate <=> 3-Carboxy-cis,cis-muconate (R03307, EC 5.5.1.2). Catalysed by 3-carboxy-cis,cis-muconate cycloisomerase: POR16_10110.
2-Carboxy-2,5-dihydro-5-oxofuran-2-acetate => 2-Oxo-2,3-dihydrofuran-5-acetate. 2-Carboxy-2,5-dihydro-5-oxofuran-2-acetate <=> 2-Oxo-2,3-dihydrofuran-5-acetate + CO2 (R03470, EC 4.1.1.44). Catalysed by 4-carboxymuconolactone decarboxylase: POR16_04515, pcaC (POR16_10115).
4-Hydroxybenzoate => 3,4-Dihydroxybenzoate. 4-Hydroxybenzoate + Oxygen + NADPH + H+ <=> 3,4-Dihydroxybenzoate + NADP+ + H2O (R01298, EC 1.14.13.2). Catalysed by p-hydroxybenzoate 3-monooxygenase: pobA (POR16_07795).
3-Hydroxybenzaldehyde => 3-Hydroxybenzoate. 3-Hydroxybenzaldehyde + NAD+ + H2O <=> 3-Hydroxybenzoate + NADH + H+ (R07667, EC 1.2.1.28). Catalysed by benzaldehyde dehydrogenase (NAD): POR16_12695.
Phenol => 4-Hydroxybenzoate. 4-Hydroxybenzoate <=> Phenol + CO2 (R01238, EC 4.1.1.61). Catalysed by flavin prenyltransferase: POR16_21520.
epsilon-Caprolactone => 6-Hydroxyhexanoic acid. epsilon-Caprolactone + H2O <=> 6-Hydroxyhexanoic acid (R03751, EC 3.1.1.17). Catalysed by gluconolactonase: POR16_18460.
1-Hydroxymethylnaphthalene => 1-Naphthaldehyde. 1-Hydroxymethylnaphthalene + NAD+ <=> 1-Naphthaldehyde + NADH + H+ (R06917, EC 1.1.1.1). Catalysed by S-(hydroxymethyl)glutathione dehydrogenase / alcohol dehydrogenase: POR16_17395; alcohol dehydrogenase: yiaY (POR16_05400).
(2-Naphthyl)methanol => 2-Naphthaldehyde. (2-Naphthyl)methanol + NAD+ <=> 2-Naphthaldehyde + NADH + H+ (R06927, EC 1.1.1.1). Catalysed by S-(hydroxymethyl)glutathione dehydrogenase / alcohol dehydrogenase: POR16_17395; alcohol dehydrogenase: yiaY.

The pathway described above: Degradation of aromatic compounds - Pseudomonas coronafaciens pv. oryzae
KEGG pathway pcof01220
Class: Pathway map
